Methane metabolism in Helicobacter pylori R036d
Subsystem of AGORA2 Helicobacter pylori R036d, a genome-scale metabolic model of Helicobacter pylori R036d, version 2.01. It holds 3 reactions and 2 genes.
Reactions are grouped by the subsystem they have in other AGORA2 strains.

1. alpha,beta-Dihydroxyethyl-TPP:formaldehyde glycolaldehydetransferase
   alpha,beta-Dihydroxyethyl-ThDP + formaldehyde <-> glycerone + H+ + Thiamine diphosphate  (cytoplasm)
   Genes: WP_001912927.1

2. D-Xylulose-5-phosphate:formaldehyde glycolaldehydetransferase
   formaldehyde + D-xylulose 5-phosphate(2-) <-> glycerone + Glyceraldehyde 3-phosphate  (cytoplasm)
   Genes: WP_001912927.1

3. 5,10-Methylenetetrahydromethanopterin: NADP+ Oxidoreductase
   5,10-Methylenetetrahydromethanopterin + NADP+ <-> 5,10-Methenyl-5,6,7,8-tetrahydromethanopterin + NADPH  (cytoplasm)
   Genes: WP_001169323.1